Riboflavin metabolism - Corynebacterium diphtheriae HC02
KEGG pathway cde00740
Organism: Corynebacterium diphtheriae HC02 (Prokaryotes > Bacteria > Actinomycetota > Corynebacterium)
Projected from a reference pathway through KEGG orthologs, so not all of it need apply to this organism.
Class: Metabolism > Metabolism of cofactors and vitamins

[Riboflavin biosynthesis, plants and bacteria, GTP => riboflavin/FMN/FAD (module M00125, partly present)]
1) GTP => 2,5-Diamino-6-(5-phospho-D-ribosylamino)pyrimidin-4(3H)-one. GTP + 4 H2O <=> Formate + 2,5-Diamino-6-(5-phospho-D-ribosylamino)pyrimidin-4(3H)-one + 2 Orthophosphate (R00425, EC 3.5.4.25). Catalysed by 3,4-dihydroxy 2-butanone 4-phosphate synthase / GTP cyclohydrolase II: ribA (CDHC02_1223).
2) 2,5-Diamino-6-(5-phospho-D-ribosylamino)pyrimidin-4(3H)-one => 5-Amino-6-(5'-phosphoribosylamino)uracil. 2,5-Diamino-6-(5-phospho-D-ribosylamino)pyrimidin-4(3H)-one + H2O <=> 5-Amino-6-(5'-phosphoribosylamino)uracil + Ammonia (R03459, EC 3.5.4.26). Catalysed by diaminohydroxyphosphoribosylaminopyrimidine deaminase / 5-amino-6-(5-phosphoribosylamino)uracil reductase: ribD (CDHC02_1225).
3) 5-Amino-6-(5'-phosphoribosylamino)uracil => 5-Amino-6-(5'-phospho-D-ribitylamino)uracil. 5-Amino-6-(5'-phospho-D-ribitylamino)uracil + NADP+ <=> 5-Amino-6-(5'-phosphoribosylamino)uracil + NADPH + H+ (R03458, EC 1.1.1.193). Catalysed by diaminohydroxyphosphoribosylaminopyrimidine deaminase / 5-amino-6-(5-phosphoribosylamino)uracil reductase: ribD.
4) 5-Amino-6-(5'-phospho-D-ribitylamino)uracil => 5-Amino-6-(1-D-ribitylamino)uracil. Reaction R07280. No gene is listed for this step.
5) New starting compound: D-Ribulose 5-phosphate => L-3,4-Dihydroxybutan-2-one 4-phosphate. D-Ribulose 5-phosphate <=> L-3,4-Dihydroxybutan-2-one 4-phosphate + Formate (R07281, EC 4.1.99.12). Catalysed by 3,4-dihydroxy 2-butanone 4-phosphate synthase / GTP cyclohydrolase II: ribA.
6) 5-Amino-6-(1-D-ribitylamino)uracil + L-3,4-Dihydroxybutan-2-one 4-phosphate => 6,7-Dimethyl-8-(D-ribityl)lumazine. 5-Amino-6-(1-D-ribitylamino)uracil + L-3,4-Dihydroxybutan-2-one 4-phosphate <=> 6,7-Dimethyl-8-(D-ribityl)lumazine + 2 H2O + Orthophosphate (R04457, EC 2.5.1.78). Catalysed by 6,7-dimethyl-8-ribityllumazine synthase: ribH (CDHC02_1222).
7) 6,7-Dimethyl-8-(D-ribityl)lumazine => Riboflavin. 2 6,7-Dimethyl-8-(D-ribityl)lumazine <=> Riboflavin + 5-Amino-6-(1-D-ribitylamino)uracil (R00066, EC 2.5.1.9). Catalysed by riboflavin synthase: ribE (CDHC02_1224).
8) Riboflavin => FMN. ATP + Riboflavin <=> ADP + FMN (R00549, EC 2.7.1.26). Catalysed by riboflavin kinase / FMN adenylyltransferase: CDHC02_1368.
9) FMN => FAD. ATP + FMN <=> Diphosphate + FAD (R00161, EC 2.7.7.2). Catalysed by riboflavin kinase / FMN adenylyltransferase: CDHC02_1368.

[Further reactions]
FMN => Reduced FMN. Reduced FMN + NADP+ <=> FMN + NADPH + H+ (R05706, EC 1.5.1.38). Catalysed by FMN reductase: CDHC02_1336.

[Compounds on the reference map, across all species]
FAD; GTP; FMN; D-Ribulose 5-phosphate; Dimethylallyl diphosphate; Riboflavin; Ribitol; Reduced riboflavin; 5-Amino-6-(5'-phosphoribosylamino)uracil; 2,5-Diamino-6-(5-phospho-D-ribosylamino)pyrimidin-4(3H)-one; FADH2; Prenol; Lumichrome; Reduced FMN; Dimethylbenzimidazole; 6,7-Dimethyl-8-(D-ribityl)lumazine; 5-Amino-6-(5'-phospho-D-ribitylamino)uracil; 5-Amino-6-(1-D-ribitylamino)uracil; 7-Hydroxy-6-methyl-8-ribityllumazine; L-3,4-Dihydroxybutan-2-one 4-phosphate; 2-Amino-5-formylamino-6-(5-phospho-D-ribosylamino)pyrimidin-4(3H)-one; 2,5-Diamino-6-(5-phospho-D-ribitylamino)pyrimidin-4(3H)-one; Dimethylallyl phosphate; Prenylated FMNH2

[Related pathways]
Pentose phosphate pathway; Pentose and glucuronate interconversions; Purine metabolism; Porphyrin metabolism; Terpenoid backbone biosynthesis
